One subsystem of Agrobacterium tumefaciens str. C58 (ModelSEED/ProjectNotebooks), a genome-scale metabolic model of Agrobacterium fabrum str. C58: 3 reactions and 1 gene.
The model file names no subsystems; reactions are grouped by the subsystem or pathway that their identifiers have in BiGG, VMH, KEGG or MetaCyc, so a group may be only a fragment of its pathway.

- NADH + m-Cresotic acid + 2 H+ + O2 => H2O + 4-Methylcatechol + CO2 + NAD in the cytosol. salicylate,NADH:oxygen oxidoreductase (EC 1.14.13.1), encoded by peg_2625.
- NADH + 2 H+ + O2 + 4-Hydroxymethylsalicylate => H2O + CO2 + 4-Hydroxymethylcatechol + NAD in the cytosol. salicylate,NADH:oxygen oxidoreductase (EC 1.14.13.1), encoded by peg_2625.
- NADH + 2 H+ + 3-Methylsalicylate + O2 => H2O + CO2 + 3-Methylcatechol + NAD in the cytosol. salicylate,NADH:oxygen oxidoreductase (EC 1.14.13.1), encoded by peg_2625.

Subsystem: Naphthalene degradation